Carbon metabolism - Mycolicibacterium tokaiense
KEGG pathway mty01200
Organism: Mycolicibacterium tokaiense (Prokaryotes > Bacteria > Actinomycetota > Mycolicibacterium)
Derived from the reference map by orthology, which does not show that the pathway is active here.
Class: Pathway map

Carbon metabolism is the most basic aspect of life. This map presents an overall view of central carbon metabolism, where the number of carbons is shown for each compound denoted by a circle, excluding a cofactor (CoA, CoM, THF, or THMPT) that is replaced by an asterisk. The map contains carbon utilization pathways of glycolysis (map00010), pentose phosphate pathway (map00030), and citrate cycle (map00020), and six known carbon fixation pathways (map00710 and map00720) as well as some pathways of methane metabolism (map00680). The six carbon fixation pathways are: (1) reductive pentose phosphate cycle (Calvin cycle) in plants and cyanobacteria that perform oxygenic photosynthesis, (2) reductive citrate cycle in photosynthetic green sulfur bacteria and some chemolithoautotrophs, (3) 3-hydroxypropionate bi-cycle in photosynthetic green nonsulfur bacteria, two variants of 4-hydroxybutyrate pathways in Crenarchaeota called (4) hydroxypropionate-hydroxybutyrate cycle and (5) dicarboxylate-hydroxybutyrate cycle, and (6) reductive acetyl-CoA pathway in methanogenic bacteria.

Pentose phosphate pathway (Pentose phosphate cycle) (module M00004, complete in this genome)
1. beta-D-Glucose 6-phosphate => D-Glucono-1,5-lactone 6-phosphate. beta-D-Glucose 6-phosphate + NADP+ <=> D-Glucono-1,5-lactone 6-phosphate + NADPH + H+ (R02736, EC 1.1.1.363, 1.1.1.49). Catalysed by glucose-6-phosphate 1-dehydrogenase: zwf_1 (MTOK_12810), zwf_2 (MTOK_44370), zwf_3 (MTOK_54480). Alternatively: beta-D-Glucose 6-phosphate + NAD+ <=> D-Glucono-1,5-lactone 6-phosphate + NADH + H+ (R10907, EC 1.1.1.363). Catalysed by glucose-6-phosphate 1-dehydrogenase: zwf_1, zwf_2, zwf_3.
2. D-Glucono-1,5-lactone 6-phosphate => 6-Phospho-D-gluconate. D-Glucono-1,5-lactone 6-phosphate + H2O <=> 6-Phospho-D-gluconate (R02035, EC 3.1.1.31). Catalysed by 6-phosphogluconolactonase: pgl (MTOK_44350).
3. 6-Phospho-D-gluconate => D-Ribulose 5-phosphate. 6-Phospho-D-gluconate + NADP+ <=> D-Ribulose 5-phosphate + CO2 + NADPH + H+ (R01528, EC 1.1.1.44). Catalysed by 6-phosphogluconate dehydrogenase: MTOK_16880, gnd (MTOK_48880). Alternatively: 6-Phospho-D-gluconate + NAD+ <=> D-Ribulose 5-phosphate + CO2 + NADH + H+ (R10221, EC 1.1.1.343). Catalysed by 6-phosphogluconate dehydrogenase: MTOK_16880, gnd.
4. D-Ribulose 5-phosphate <=> D-Xylulose 5-phosphate (R01529, EC 5.1.3.1). Catalysed by ribulose-phosphate 3-epimerase: rpe (MTOK_43990).
5. From the product of step 3: D-Ribulose 5-phosphate <=> D-Ribose 5-phosphate. D-Ribose 5-phosphate <=> D-Ribulose 5-phosphate (R01056, EC 5.3.1.6). Catalysed by ribose 5-phosphate isomerase B: derI2 (MTOK_43870), derI1 (MTOK_45780), rpiB (MTOK_60480).
6. D-Ribose 5-phosphate + D-Xylulose 5-phosphate <=> Sedoheptulose 7-phosphate + D-Glyceraldehyde 3-phosphate. Sedoheptulose 7-phosphate + D-Glyceraldehyde 3-phosphate <=> D-Ribose 5-phosphate + D-Xylulose 5-phosphate (R01641, EC 2.2.1.1). Catalysed by transketolase: MTOK_07210, MTOK_07220, MTOK_29040, MTOK_29050, tkt (MTOK_44390).
7. Sedoheptulose 7-phosphate + D-Glyceraldehyde 3-phosphate <=> D-Erythrose 4-phosphate + D-Fructose 6-phosphate (R08575, EC 2.2.1.2). Catalysed by transaldolase: tal (MTOK_44380).
8. D-Erythrose 4-phosphate + D-Xylulose 5-phosphate <=> D-Fructose 6-phosphate + D-Glyceraldehyde 3-phosphate. D-Fructose 6-phosphate + D-Glyceraldehyde 3-phosphate <=> D-Erythrose 4-phosphate + D-Xylulose 5-phosphate (R01067, EC 2.2.1.1). Catalysed by transketolase: MTOK_07210, MTOK_07220, MTOK_29040, MTOK_29050, tkt.
9. D-Fructose 6-phosphate <=> alpha-D-Glucose 6-phosphate. alpha-D-Glucose 6-phosphate <=> D-Fructose 6-phosphate (R13199, EC 5.3.1.9). Catalysed by glucose-6-phosphate isomerase: pgi (MTOK_27760).
10. alpha-D-Glucose 6-phosphate <=> beta-D-Glucose 6-phosphate (R02739, EC 5.3.1.9). Catalysed by glucose-6-phosphate isomerase: pgi.

Glycolysis (Embden-Meyerhof pathway), glucose => pyruvate (module M00001, complete in this genome)
1. alpha-D-Glucose => alpha-D-Glucose 6-phosphate. ATP + alpha-D-Glucose <=> ADP + alpha-D-Glucose 6-phosphate (R01786, EC 2.7.1.2). Catalysed by glucokinase: MTOK_31590. Alternatively: Polyphosphate + alpha-D-Glucose <=> Polyphosphate + alpha-D-Glucose 6-phosphate (R02189, EC 2.7.1.63). Catalysed by polyphosphate glucokinase: MTOK_41930.
2. alpha-D-Glucose 6-phosphate <=> D-Fructose 6-phosphate. Reaction R13199 (pgi), as in step 9 of module M00004.
3. D-Fructose 6-phosphate => D-Fructose 1,6-bisphosphate. ATP + D-Fructose 6-phosphate <=> ADP + D-Fructose 1,6-bisphosphate (R00756, EC 2.7.1.11). Catalysed by 6-phosphofructokinase 2: pfkB (MTOK_50520); ATP-dependent phosphofructokinase / diphosphate-dependent phosphofructokinase: pfkA (MTOK_39330).
4. D-Fructose 1,6-bisphosphate <=> Glycerone phosphate + D-Glyceraldehyde 3-phosphate (R01068, EC 4.1.2.13). Catalysed by fructose-bisphosphate aldolase, class II: fbaA (MTOK_07880), MTOK_53690.
5. Glycerone phosphate <=> D-Glyceraldehyde 3-phosphate. D-Glyceraldehyde 3-phosphate <=> Glycerone phosphate (R01015, EC 5.3.1.1). Catalysed by triosephosphate isomerase (TIM): tpiA (MTOK_44210).
6. D-Glyceraldehyde 3-phosphate <=> 3-Phospho-D-glyceroyl phosphate. D-Glyceraldehyde 3-phosphate + Orthophosphate + NAD+ <=> 3-Phospho-D-glyceroyl phosphate + NADH + H+ (R01061, EC 1.2.1.12). Catalysed by glyceraldehyde 3-phosphate dehydrogenase (phosphorylating): MTOK_44190.
7. 3-Phospho-D-glyceroyl phosphate <=> 3-Phospho-D-glycerate. ATP + 3-Phospho-D-glycerate <=> ADP + 3-Phospho-D-glyceroyl phosphate (R01512, EC 2.7.2.3). Catalysed by phosphoglycerate kinase: pgk (MTOK_44200).
8. 3-Phospho-D-glycerate <=> 2-Phospho-D-glycerate. 2-Phospho-D-glycerate <=> 3-Phospho-D-glycerate (R01518, EC 5.4.2.11). Catalysed by 2,3-bisphosphoglycerate-dependent phosphoglycerate mutase: gpmA (MTOK_29510).
9. 2-Phospho-D-glycerate <=> Phosphoenolpyruvate. 2-Phospho-D-glycerate <=> Phosphoenolpyruvate + H2O (R00658, EC 4.2.1.11). Catalysed by enolase 1/2/3: eno (MTOK_06680).
10. Phosphoenolpyruvate => Pyruvate. ATP + Pyruvate <=> ADP + Phosphoenolpyruvate (R00200, EC 2.7.1.40). Catalysed by pyruvate kinase: pyk (MTOK_45540).

Citrate cycle (TCA cycle, Krebs cycle) (module M00009, complete in this genome)
1. Acetyl-CoA + Oxaloacetate <=> Citrate. Citrate + CoA <=> Acetyl-CoA + H2O + Oxaloacetate (R00351, EC 2.3.3.1). Catalysed by citrate synthase: citA (MTOK_26160), gltA (MTOK_26200).
2. Citrate => Isocitrate. Citrate <=> cis-Aconitate + H2O (R01325, EC 4.2.1.3). Catalysed by aconitate hydratase A / 2-methylisocitrate dehydratase: acnA (MTOK_44620). Then: Isocitrate <=> cis-Aconitate + H2O (R01900, EC 4.2.1.3). Catalysed by aconitate hydratase A / 2-methylisocitrate dehydratase: acnA. Alternatively: Citrate <=> Isocitrate (R01324, EC 4.2.1.3). Catalysed by aconitate hydratase A / 2-methylisocitrate dehydratase: acnA.
3. Isocitrate => 2-Oxoglutarate. Isocitrate + NADP+ <=> Oxalosuccinate + NADPH + H+ (R01899, EC 1.1.1.42). Catalysed by isocitrate dehydrogenase: MTOK_49590. Then: Oxalosuccinate <=> 2-Oxoglutarate + CO2 (R00268, EC 1.1.1.42). Catalysed by isocitrate dehydrogenase: MTOK_49590. Alternatively: Isocitrate + NADP+ <=> 2-Oxoglutarate + CO2 + NADPH + H+ (R00267, EC 1.1.1.42). Catalysed by isocitrate dehydrogenase: MTOK_49590.
4. 2-Oxoglutarate + Enzyme N6-(lipoyl)lysine => [Dihydrolipoyllysine-residue succinyltransferase] S-succinyldihydrolipoyllysine. 2-Oxoglutarate + Thiamin diphosphate <=> 3-Carboxy-1-hydroxypropyl-ThPP + CO2 (R00621, EC 1.2.4.2). Catalysed by multifunctional 2-oxoglutarate metabolism enzyme: kgd (MTOK_02830). Then: 3-Carboxy-1-hydroxypropyl-ThPP + Enzyme N6-(lipoyl)lysine <=> [Dihydrolipoyllysine-residue succinyltransferase] S-succinyldihydrolipoyllysine + Thiamin diphosphate (R03316, EC 1.2.4.2). Catalysed by multifunctional 2-oxoglutarate metabolism enzyme: kgd. Alternatively: 2-Oxoglutarate + Enzyme N6-(lipoyl)lysine <=> [Dihydrolipoyllysine-residue succinyltransferase] S-succinyldihydrolipoyllysine + CO2 (R01700, EC 1.2.4.2). Catalysed by multifunctional 2-oxoglutarate metabolism enzyme: kgd.
5. [Dihydrolipoyllysine-residue succinyltransferase] S-succinyldihydrolipoyllysine => Succinyl-CoA + Enzyme N6-(dihydrolipoyl)lysine. Succinyl-CoA + Enzyme N6-(dihydrolipoyl)lysine <=> CoA + [Dihydrolipoyllysine-residue succinyltransferase] S-succinyldihydrolipoyllysine (R02570, EC 2.3.1.61). Catalysed by 2-oxoglutarate dehydrogenase E2 component (dihydrolipoamide succinyltransferase): MTOK_57630; multifunctional 2-oxoglutarate metabolism enzyme: kgd.
6. Enzyme N6-(dihydrolipoyl)lysine => Enzyme N6-(lipoyl)lysine. Enzyme N6-(dihydrolipoyl)lysine + NAD+ <=> Enzyme N6-(lipoyl)lysine + NADH + H+ (R07618, EC 1.8.1.4). Catalysed by dihydrolipoyl dehydrogenase: lpdA (MTOK_29230).
* Alternative to steps 4-5: 2-Oxoglutarate <=> Succinyl-CoA. 2 Reduced ferredoxin + Succinyl-CoA + CO2 + 2 H+ <=> 2 Oxidized ferredoxin + 2-Oxoglutarate + CoA (R01197, EC 1.2.7.11, 1.2.7.3). Catalysed by 2-oxoglutarate/2-oxoacid ferredoxin oxidoreductase subunit alpha: MTOK_60100; 2-oxoglutarate/2-oxoacid ferredoxin oxidoreductase subunit beta: MTOK_60090.
7. Succinyl-CoA <=> Succinate. ATP + Succinate + CoA <=> ADP + Orthophosphate + Succinyl-CoA (R00405, EC 6.2.1.5). Catalysed by succinyl-CoA synthetase alpha subunit: sucD (MTOK_27860); succinyl-CoA synthetase beta subunit: sucC (MTOK_27850).
8. Succinate <=> Fumarate. Quinone + Succinate <=> Hydroquinone + Fumarate (R02164, EC 1.3.5.1). Catalysed by succinate dehydrogenase flavoprotein subunit: sdhA_1 (MTOK_10200), sdhA_2 (MTOK_34240); succinate dehydrogenase iron-sulfur subunit: MTOK_10210, sdhB (MTOK_34230); succinate dehydrogenase cytochrome b subunit: sdhC (MTOK_34260); succinate dehydrogenase membrane anchor subunit: MTOK_34250.
9. Fumarate <=> (S)-Malate. (S)-Malate <=> Fumarate + H2O (R01082, EC 4.2.1.2). Catalysed by fumarate hydratase, class II: fumC_1 (MTOK_05220), fumC_2 (MTOK_36540).
10. (S)-Malate => Oxaloacetate. (S)-Malate + NAD+ <=> Oxaloacetate + NADH + H+ (R00342, EC 1.1.1.37). Catalysed by malate dehydrogenase: mdh (MTOK_34900). Alternatively: (S)-Malate + Quinone <=> Oxaloacetate + Hydroquinone (R00361, EC 1.1.5.4). Catalysed by malate dehydrogenase (quinone): mqo (MTOK_40750).

Glyoxylate cycle (module M00012, complete in this genome)
1. Acetyl-CoA + Oxaloacetate <=> Citrate. Reaction R00351 (citA, gltA), as in step 1 of module M00009.
2. Citrate => cis-Aconitate. Reaction R01325 (acnA), as in step 2 of module M00009.
3. cis-Aconitate => Isocitrate. Reaction R01900 (acnA), as in step 2 of module M00009.
4. Isocitrate => Glyoxylate. Isocitrate <=> Succinate + Glyoxylate (R00479, EC 4.1.3.1). Catalysed by isocitrate/methylisocitrate lyase: aceA_1 (MTOK_29280), aceA_2 (MTOK_47030).
5. Acetyl-CoA + Glyoxylate <=> (S)-Malate. (S)-Malate + CoA <=> Acetyl-CoA + H2O + Glyoxylate (R00472, EC 2.3.3.9). Catalysed by malate synthase: glcB (MTOK_48930).
6. (S)-Malate <=> Oxaloacetate. Reaction R00342 (mdh), as in step 10 of module M00009.

Glycine cleavage system (module M00621, complete in this genome)
1. Glycine + Lipoylprotein <=> [Protein]-S8-aminomethyldihydrolipoyllysine + CO2 (R03425, EC 1.4.4.2). Catalysed by glycine cleavage system P protein (glycine dehydrogenase): gcvP (MTOK_48950).
2. [Protein]-S8-aminomethyldihydrolipoyllysine + Tetrahydrofolate <=> Dihydrolipoylprotein + 5,10-Methylenetetrahydrofolate + Ammonia (R04125, EC 2.1.2.10). Catalysed by glycine cleavage system T protein (aminomethyltransferase): gcvT (MTOK_55270).
3. Dihydrolipoylprotein => Lipoylprotein. Dihydrolipoylprotein + NAD+ <=> Lipoylprotein + NADH + H+ (R03815, EC 1.8.1.4). Catalysed by dihydrolipoyl dehydrogenase: lpdA.
4. From the substrate of step 2: Glycine + Tetrahydrofolate => Ammonia + 5,10-Methylenetetrahydrofolate. Glycine + Tetrahydrofolate + NAD+ <=> 5,10-Methylenetetrahydrofolate + Ammonia + CO2 + NADH + H+ (R01221, EC 1.4.1.27). Catalysed by glycine cleavage system P protein (glycine dehydrogenase): gcvP; dihydrolipoyl dehydrogenase: lpdA; glycine cleavage system T protein (aminomethyltransferase): gcvT; glycine cleavage system H protein: gcvH (MTOK_49000).

Serine biosynthesis, glycerate-3P => serine (module M00020, complete in this genome)
1. 3-Phospho-D-glycerate => 3-Phosphonooxypyruvate. 3-Phospho-D-glycerate + NAD+ <=> 3-Phosphonooxypyruvate + NADH + H+ (R01513, EC 1.1.1.95). Catalysed by D-3-phosphoglycerate dehydrogenase / 2-oxoglutarate reductase: serA_3 (MTOK_39470).
2. 3-Phosphonooxypyruvate => O-Phospho-L-serine. O-Phospho-L-serine + 2-Oxoglutarate <=> 3-Phosphonooxypyruvate + L-Glutamate (R04173, EC 2.6.1.52). Catalysed by phosphoserine aminotransferase: serC (MTOK_26090).
3. O-Phospho-L-serine => L-Serine. O-Phospho-L-serine + H2O <=> L-Serine + Orthophosphate (R00582, EC 3.1.3.3). Catalysed by phosphoserine phosphatase: serB (MTOK_38830).

Propanoyl-CoA metabolism, propanoyl-CoA => succinyl-CoA (module M00741, complete in this genome)
1. Propanoyl-CoA => (S)-Methylmalonyl-CoA. ATP + Propanoyl-CoA + HCO3- <=> ADP + Orthophosphate + (S)-Methylmalonyl-CoA (R01859, EC 6.4.1.3). Catalysed by acetyl-CoA/propionyl-CoA/long-chain acyl-CoA carboxylase, biotin carboxylase, biotin carboxyl carrier protein: MTOK_34930; acetyl-CoA/propionyl-CoA carboxylase carboxyl transferase subunit: MTOK_56290; propionyl-CoA/long-chain acyl-CoA carboxylase carboxyl transferase subunit: MTOK_34990; acyl-CoA carboxylase epsilon subunit: MTOK_34980.
2. (S)-Methylmalonyl-CoA => (R)-Methylmalonyl-CoA. (R)-Methylmalonyl-CoA <=> (S)-Methylmalonyl-CoA (R02765, EC 5.1.99.1). Catalysed by methylmalonyl-CoA/ethylmalonyl-CoA epimerase: mce (MTOK_01100).
3. (R)-Methylmalonyl-CoA <=> Succinyl-CoA (R00833, EC 5.4.99.2). Catalysed by methylmalonyl-CoA mutase: mutA (MTOK_44760), MTOK_44770.

Phosphate acetyltransferase-acetate kinase pathway, acetyl-CoA => acetate (module M00579, complete in this genome)
1. Acetyl-CoA <=> Acetyl phosphate. Acetyl-CoA + Orthophosphate <=> CoA + Acetyl phosphate (R00230, EC 2.3.1.8). Catalysed by phosphate acetyltransferase: pta (MTOK_07430).
2. Acetyl phosphate <=> Acetate. ATP + Acetate <=> ADP + Acetyl phosphate (R00315, EC 2.7.2.1). Catalysed by acetate kinase: ackA (MTOK_07420).

Reductive pentose phosphate cycle (Calvin cycle) (module M00165, partly present)
1. CO2 + D-Ribulose 1,5-bisphosphate => 3-Phospho-D-glycerate. Reaction R00024. No gene is listed for this step.
2. 3-Phospho-D-glycerate <=> 3-Phospho-D-glyceroyl phosphate. Reaction R01512 (pgk), as in step 7 of module M00001.
3. 3-Phospho-D-glyceroyl phosphate <=> D-Glyceraldehyde 3-phosphate. Reaction R01061 (MTOK_44190), as in step 6 of module M00001.
4. D-Glyceraldehyde 3-phosphate <=> Glycerone phosphate. Reaction R01015 (tpiA), as in step 5 of module M00001.
5. D-Glyceraldehyde 3-phosphate + Glycerone phosphate <=> D-Fructose 1,6-bisphosphate. Reaction R01068 (fbaA, MTOK_53690), as in step 4 of module M00001.
6. D-Fructose 1,6-bisphosphate => D-Fructose 6-phosphate. D-Fructose 1,6-bisphosphate + H2O <=> D-Fructose 6-phosphate + Orthophosphate (R00762, EC 3.1.3.11). Catalysed by fructose-1,6-bisphosphatase II: glpX (MTOK_05210).
7. D-Fructose 6-phosphate + D-Glyceraldehyde 3-phosphate <=> D-Erythrose 4-phosphate + D-Xylulose 5-phosphate. Reaction R01067 (MTOK_07210, MTOK_07220, MTOK_29040, MTOK_29050, tkt), as in step 8 of module M00004.
8. D-Erythrose 4-phosphate + Glycerone phosphate => Sedoheptulose 1,7-bisphosphate. Sedoheptulose 1,7-bisphosphate <=> Glycerone phosphate + D-Erythrose 4-phosphate (R01829, EC 4.1.2.13). Catalysed by fructose-bisphosphate aldolase, class II: fbaA, MTOK_53690.
9. From the product of step 7: D-Erythrose 4-phosphate + D-Fructose 6-phosphate <=> Sedoheptulose 7-phosphate + D-Glyceraldehyde 3-phosphate. Reaction R08575 (tal), as in step 7 of module M00004.
10. From the product of step 8: Sedoheptulose 1,7-bisphosphate => Sedoheptulose 7-phosphate. Reaction R01845. No gene is listed for this step.
11. Sedoheptulose 7-phosphate + D-Glyceraldehyde 3-phosphate <=> D-Ribose 5-phosphate + D-Xylulose 5-phosphate. Reaction R01641 (MTOK_07210, MTOK_07220, MTOK_29040, MTOK_29050, tkt), as in step 6 of module M00004.
12. D-Ribose 5-phosphate <=> D-Ribulose 5-phosphate. Reaction R01056 (derI2, derI1, rpiB), as in step 5 of module M00004.
13. From the product of step 11: D-Xylulose 5-phosphate <=> D-Ribulose 5-phosphate. Reaction R01529 (rpe), as in step 4 of module M00004.
14. D-Ribulose 5-phosphate => D-Ribulose 1,5-bisphosphate. Reaction R01523. No gene is listed for this step.

Reductive citrate cycle (Arnon-Buchanan cycle) (module M00173, partly present)
1. Acetyl-CoA <=> Pyruvate. 2 Reduced ferredoxin + Acetyl-CoA + CO2 + 2 H+ <=> 2 Oxidized ferredoxin + Pyruvate + CoA (R01196, EC 1.2.7.11). Catalysed by 2-oxoglutarate/2-oxoacid ferredoxin oxidoreductase subunit alpha: MTOK_60100; 2-oxoglutarate/2-oxoacid ferredoxin oxidoreductase subunit beta: MTOK_60090.
2. Pyruvate => Phosphoenolpyruvate. ATP + Pyruvate + H2O <=> AMP + Phosphoenolpyruvate + Orthophosphate (R00199, EC 2.7.9.2). Catalysed by pyruvate, water dikinase: MTOK_50450.
3. Phosphoenolpyruvate => Oxaloacetate. Orthophosphate + Oxaloacetate <=> H2O + Phosphoenolpyruvate + CO2 (R00345, EC 4.1.1.31). Catalysed by phosphoenolpyruvate carboxylase: ppc (MTOK_44270).
* Alternative to steps 2-3: Pyruvate => Oxaloacetate. ATP + Pyruvate + HCO3- <=> ADP + Orthophosphate + Oxaloacetate (R00344, EC 6.4.1.1). Catalysed by pyruvate carboxylase: pyc (MTOK_39790).
4. Oxaloacetate <=> (S)-Malate. Reaction R00342 (mdh), as in step 10 of module M00009.
5. (S)-Malate <=> Fumarate. Reaction R01082 (fumC_1, fumC_2), as in step 9 of module M00009.
6. Fumarate <=> Succinate. Reaction R02164 (sdhA_1, sdhA_2, MTOK_10210, sdhB, sdhC, MTOK_34250), as in step 8 of module M00009.
7. Succinate <=> Succinyl-CoA. Reaction R00405 (sucD, sucC), as in step 7 of module M00009.
8. Succinyl-CoA <=> 2-Oxoglutarate. Reaction R01197 (MTOK_60100, MTOK_60090), as in the alternative to steps 4-5 of module M00009.
9. 2-Oxoglutarate <=> Isocitrate. Reaction R00267 (MTOK_49590), as in step 3 of module M00009.
10. Isocitrate => cis-Aconitate. Reaction R01900 (acnA), as in step 2 of module M00009.
11. cis-Aconitate => Citrate. Reaction R01325 (acnA), as in step 2 of module M00009.
12. Citrate => (3S)-Citryl-CoA. Reaction R01322. No gene is listed for this step.
13. (3S)-Citryl-CoA => Oxaloacetate + Acetyl-CoA. Reaction R00354. No gene is listed for this step.

Methylcitrate cycle (module M00982, partly present)
1. Oxaloacetate + Propanoyl-CoA <=> 2-Methylcitrate. Reaction R00931. No gene is listed for this step.
2. 2-Methylcitrate => 2-Methyl-trans-aconitate. Reaction R11263. No gene is listed for this step.
3. 2-Methyl-trans-aconitate => (Z)-But-2-ene-1,2,3-tricarboxylate. Reaction R11264. No gene is listed for this step.
* Alternative to steps 2-3: 2-Methylcitrate => (Z)-But-2-ene-1,2,3-tricarboxylate. 2-Methylcitrate <=> (Z)-But-2-ene-1,2,3-tricarboxylate + H2O (R04424, EC 4.2.1.79). Catalysed by 2-methylcitrate dehydratase: MTOK_57600, MTOK_58360.
4. (Z)-But-2-ene-1,2,3-tricarboxylate <=> (2S,3R)-3-Hydroxybutane-1,2,3-tricarboxylate. (2S,3R)-3-Hydroxybutane-1,2,3-tricarboxylate <=> (Z)-But-2-ene-1,2,3-tricarboxylate + H2O (R04425, EC 4.2.1.99). Catalysed by aconitate hydratase A / 2-methylisocitrate dehydratase: acnA.
5. (2S,3R)-3-Hydroxybutane-1,2,3-tricarboxylate <=> Succinate. (2S,3R)-3-Hydroxybutane-1,2,3-tricarboxylate <=> Pyruvate + Succinate (R00409, EC 4.1.3.30). Catalysed by isocitrate/methylisocitrate lyase: aceA_1, aceA_2.
6. Succinate <=> Fumarate. Reaction R02164 (sdhA_1, sdhA_2, MTOK_10210, sdhB, sdhC, MTOK_34250), as in step 8 of module M00009.
7. Fumarate <=> (S)-Malate. Reaction R01082 (fumC_1, fumC_2), as in step 9 of module M00009.
8. (S)-Malate => Oxaloacetate. Reaction R00342 (mdh), as in step 10 of module M00009. Alternatively: Reaction R00361 (mqo), as in step 10 of module M00009.

Semi-phosphorylative Entner-Doudoroff pathway, gluconate => glycerate-3P (module M00308, partly present)
1. D-Gluconic acid => 2-Dehydro-3-deoxy-D-gluconate. Reaction R01538. No gene is listed for this step.
2. 2-Dehydro-3-deoxy-D-gluconate => 2-Dehydro-3-deoxy-6-phospho-D-gluconate. ATP + 2-Dehydro-3-deoxy-D-gluconate <=> ADP + 2-Dehydro-3-deoxy-6-phospho-D-gluconate (R01541, EC 2.7.1.45). Catalysed by 2-dehydro-3-deoxygluconokinase: MTOK_07080, MTOK_15460.
3. 2-Dehydro-3-deoxy-6-phospho-D-gluconate <=> D-Glyceraldehyde 3-phosphate + Pyruvate (R05605, EC 4.1.2.14). Catalysed by 2-dehydro-3-deoxyphosphogluconate aldolase / (4S)-4-hydroxy-2-oxoglutarate aldolase: MTOK_07090, eda (MTOK_15470).
4. D-Glyceraldehyde 3-phosphate <=> 3-Phospho-D-glyceroyl phosphate. Reaction R01061 (MTOK_44190), as in step 6 of module M00001.
5. 3-Phospho-D-glyceroyl phosphate <=> 3-Phospho-D-glycerate. Reaction R01512 (pgk), as in step 7 of module M00001.

Further reactions
* Acetyl-CoA => Malonyl-CoA. ATP + Acetyl-CoA + HCO3- <=> ADP + Orthophosphate + Malonyl-CoA (R00742, EC 6.4.1.2). Catalysed by acetyl-CoA carboxylase biotin carboxyl carrier protein: MTOK_35720; acetyl-CoA/propionyl-CoA/long-chain acyl-CoA carboxylase, biotin carboxylase, biotin carboxyl carrier protein: MTOK_34930; acetyl-CoA/propionyl-CoA carboxylase carboxyl transferase subunit: MTOK_56290.
* 3-Hydroxypropionyl-CoA => Propenoyl-CoA. 3-Hydroxypropionyl-CoA <=> Propenoyl-CoA + H2O (R03045, EC 4.2.1.17). Catalysed by 3-hydroxyacyl-CoA dehydrogenase / enoyl-CoA hydratase / 3-hydroxybutyryl-CoA epimerase: MTOK_25670.
* 2-Methylfumaryl-CoA <=> 3-Methylfumaryl-CoA (R09283, EC 5.4.1.3). Catalysed by 2-methylfumaryl-CoA isomerase: MTOK_12220.
* 3-Methylfumaryl-CoA => (3S)-Citramalyl-CoA. 3-Methylfumaryl-CoA + H2O <=> (3S)-Citramalyl-CoA (R09282, EC 4.2.1.153). Catalysed by 3-methylfumaryl-CoA hydratase: MTOK_11990.
* Crotonoyl-CoA <=> (S)-3-Hydroxybutanoyl-CoA. (S)-3-Hydroxybutanoyl-CoA <=> Crotonoyl-CoA + H2O (R03026, EC 4.2.1.17). Catalysed by 3-hydroxyacyl-CoA dehydrogenase / enoyl-CoA hydratase / 3-hydroxybutyryl-CoA epimerase: MTOK_25670.
* (S)-3-Hydroxybutanoyl-CoA <=> Acetoacetyl-CoA. (S)-3-Hydroxybutanoyl-CoA + NAD+ <=> Acetoacetyl-CoA + NADH + H+ (R01975, EC 1.1.1.35). Catalysed by 3-hydroxyacyl-CoA dehydrogenase / enoyl-CoA hydratase / 3-hydroxybutyryl-CoA epimerase: MTOK_25670.
* Acetoacetyl-CoA <=> Acetyl-CoA. 2 Acetyl-CoA <=> CoA + Acetoacetyl-CoA (R00238, EC 2.3.1.16, 2.3.1.9). Catalysed by acetyl-CoA C-acetyltransferase: MTOK_01090, MTOK_02320, MTOK_05470, MTOK_10260, fadA6 (MTOK_22170), fadA5 (MTOK_22330), MTOK_23030, MTOK_25660, MTOK_27880, MTOK_48670, MTOK_50130, MTOK_52500.
* (R)-3-Hydroxybutanoyl-CoA <=> Crotonoyl-CoA. (R)-3-Hydroxybutanoyl-CoA <=> Crotonoyl-CoA + H2O (R03027, EC 4.2.1.55). Catalysed by 3-hydroxybutyryl-CoA dehydratase: MTOK_23750.
* (2S)-Ethylmalonyl-CoA <=> (2R)-Ethylmalonyl-CoA (R09979, EC 5.1.99.1). Catalysed by methylmalonyl-CoA/ethylmalonyl-CoA epimerase: mce.
* Hydrogen peroxide => Oxygen. 2 Hydrogen peroxide <=> Oxygen + 2 H2O (R00009, EC 1.11.1.6). Catalysed by catalase: katA (MTOK_19780).
* Glycine => L-Serine. 5,10-Methylenetetrahydrofolate + Glycine + H2O <=> Tetrahydrofolate + L-Serine (R00945, EC 2.1.2.1). Catalysed by glycine hydroxymethyltransferase: glyA (MTOK_05280).
* 5,10-Methylenetetrahydromethanopterin => 5-Methyl-5,6,7,8-tetrahydromethanopterin. 5,10-Methylenetetrahydromethanopterin + Reduced coenzyme F420 <=> 5-Methyl-5,6,7,8-tetrahydromethanopterin + Coenzyme F420 (R04464, EC 1.5.98.2). Catalysed by 5,10-methylenetetrahydromethanopterin reductase: MTOK_12730, MTOK_26490, MTOK_30960.
* Acetate => Acetyl-CoA. ATP + Acetate + CoA <=> AMP + Diphosphate + Acetyl-CoA (R00235, EC 6.2.1.1). Catalysed by acetyl-CoA synthetase: MTOK_20790, MTOK_26430.
* 10-Formyltetrahydrofolate => 5,10-Methenyltetrahydrofolate. 5,10-Methenyltetrahydrofolate + H2O <=> 10-Formyltetrahydrofolate + H+ (R01655, EC 3.5.4.9). Catalysed by methylenetetrahydrofolate dehydrogenase (NADP+) / methenyltetrahydrofolate cyclohydrolase: folD (MTOK_33880).
* 5,10-Methenyltetrahydrofolate => 5,10-Methylenetetrahydrofolate. 5,10-Methylenetetrahydrofolate + NADP+ <=> 5,10-Methenyltetrahydrofolate + NADPH (R01220, EC 1.5.1.5). Catalysed by methylenetetrahydrofolate dehydrogenase (NADP+) / methenyltetrahydrofolate cyclohydrolase: folD.
* 5,10-Methylenetetrahydrofolate => 5-Methyltetrahydrofolate. 5-Methyltetrahydrofolate + NAD+ <=> 5,10-Methylenetetrahydrofolate + NADH + H+ (R07168, EC 1.5.1.54). Catalysed by methylenetetrahydrofolate reductase (NADH): MTOK_54860.
* Propanoyl-CoA => Propenoyl-CoA. Propanoyl-CoA + Oxygen <=> Propenoyl-CoA + Hydrogen peroxide (R12356, EC 1.3.3.6). Catalysed by acyl-CoA oxidase: MTOK_58710.
* 3-Oxopropanoate => Acetyl-CoA. 3-Oxopropanoate + CoA + NAD+ <=> Acetyl-CoA + CO2 + NADH + H+ (R00705, EC 1.2.1.18, 1.2.1.27). Catalysed by malonate-semialdehyde dehydrogenase (acetylating) / methylmalonate-semialdehyde dehydrogenase: mmsA_1 (MTOK_00490), mmsA_2 (MTOK_32600).
* 3-Oxopropanoate => Acetyl-CoA. 3-Oxopropanoate + CoA + NADP+ <=> Acetyl-CoA + CO2 + NADPH + H+ (R00706, EC 1.2.1.18). Catalysed by malonate-semialdehyde dehydrogenase (acetylating) / methylmalonate-semialdehyde dehydrogenase: mmsA_1, mmsA_2.
* D-arabino-Hex-3-ulose 6-phosphate <=> D-Fructose 6-phosphate (R05339, EC 5.3.1.27). Catalysed by 6-phospho-3-hexuloisomerase: MTOK_48640.
* D-Ribose 5-phosphate <=> 5-Phospho-alpha-D-ribose 1-diphosphate. ATP + D-Ribose 5-phosphate <=> AMP + 5-Phospho-alpha-D-ribose 1-diphosphate (R01049, EC 2.7.6.1). Catalysed by ribose-phosphate pyrophosphokinase: prs (MTOK_06830).
* Pyruvate => Acetyl-CoA. Pyruvate + CoA + NAD+ <=> Acetyl-CoA + CO2 + NADH + H+ (R00209, EC 1.2.1.104). Catalysed by pyruvate dehydrogenase E1 component: MTOK_12100, aceE (MTOK_56230); dihydrolipoyl dehydrogenase: lpdA; pyruvate dehydrogenase E2 component (dihydrolipoyllysine-residue acetyltransferase): MTOK_25440, MTOK_55320.
* Butanoyl-CoA => Crotonoyl-CoA. Butanoyl-CoA + FAD <=> FADH2 + Crotonoyl-CoA (R01175, EC 1.3.3.6). Catalysed by acyl-CoA oxidase: MTOK_58710.
* (S)-3-Hydroxybutanoyl-CoA <=> Acetoacetyl-CoA. (S)-3-Hydroxybutanoyl-CoA + NADP+ <=> Acetoacetyl-CoA + NADPH + H+ (R01976, EC 1.1.1.157). Catalysed by 3-hydroxybutyryl-CoA dehydrogenase: fadB3 (MTOK_12630), MTOK_29290, MTOK_43200, MTOK_43830, MTOK_52490.
* 2-Oxoglutarate => Succinyl-CoA. 2-Oxoglutarate + CoA + NAD+ <=> Succinyl-CoA + CO2 + NADH + H+ (R08549, EC 1.2.1.105). Catalysed by dihydrolipoyl dehydrogenase: lpdA; 2-oxoglutarate dehydrogenase E2 component (dihydrolipoamide succinyltransferase): MTOK_57630; multifunctional 2-oxoglutarate metabolism enzyme: kgd.
* alpha-D-Glucose 6-phosphate <=> beta-D-Fructose 6-phosphate (R02740, EC 5.3.1.9). Catalysed by glucose-6-phosphate isomerase: pgi.
* L-Serine => Ammonia + Pyruvate. L-Serine <=> Pyruvate + Ammonia (R00220, EC 4.3.1.17, 4.3.1.19). Catalysed by L-serine dehydratase: sdaA (MTOK_13940); threonine dehydratase: MTOK_19090, ilvA (MTOK_45100).
* Ammonia => Carbamoyl phosphate. ATP + Ammonia + HCO3- <=> ADP + Carbamoyl phosphate + H2O (R00150, EC 2.7.2.2). Catalysed by carbamate kinase: arcC (MTOK_50330).
* D-Gluconic acid => 6-Phospho-D-gluconate. ATP + D-Gluconic acid <=> ADP + 6-Phospho-D-gluconate (R01737, EC 2.7.1.12). Catalysed by gluconokinase: aroK (MTOK_32630).
* Formaldehyde => Formate. 2 Formaldehyde + H2O <=> Formate + Methanol (R00614, EC 1.2.98.1). Catalysed by formaldehyde dismutase / methanol dehydrogenase: MTOK_19990.
* Formaldehyde => Formate. S-(Hydroxymethyl)glutathione + NAD+ <=> S-Formylglutathione + NADH + H+ (R06983, EC 1.1.1.284). Catalysed by S-(hydroxymethyl)glutathione dehydrogenase / alcohol dehydrogenase: MTOK_23530, MTOK_58590.
* Formamide => Formate + Ammonia. Formamide + H2O <=> Formate + Ammonia (R00524, EC 3.5.1.49). Catalysed by formamidase: MTOK_50680.
* D-Glucono-1,5-lactone => D-Gluconic acid. D-Glucono-1,5-lactone + H2O <=> D-Gluconic acid (R01519, EC 3.1.1.17). Catalysed by gluconolactonase: MTOK_16260.

Modules complete in this genome
* Serine biosynthesis, glycerate-3P => serine (M00020)
* Citrate cycle, first carbon oxidation, oxaloacetate => 2-oxoglutarate (M00010)
* Citrate cycle, second carbon oxidation, 2-oxoglutarate => oxaloacetate (M00011)
* Glyoxylate cycle (M00012)
* Glycolysis, core module involving three-carbon compounds (M00002)
* Pentose phosphate pathway (Pentose phosphate cycle) (M00004)
* PRPP biosynthesis, ribose-5P => PRPP (M00005)
* Pentose phosphate pathway, oxidative phase, glucose-6P => ribulose-5P (M00006)
* Glycolysis (Embden-Meyerhof pathway), glucose => pyruvate (M00001)
* Pentose phosphate pathway, non-oxidative phase, fructose-6P => ribose-5P (M00007)
* Citrate cycle (TCA cycle, Krebs cycle) (M00009)
* Propanoyl-CoA metabolism, propanoyl-CoA => succinyl-CoA (M00741)
* Glycine cleavage system (M00621)
* Phosphate acetyltransferase-acetate kinase pathway, acetyl-CoA => acetate (M00579)
* CAM (Crassulacean acid metabolism), dark (M00168)
* Pyruvate oxidation, pyruvate => acetyl-CoA (M00307)
